phenolic malonylglucosides biosynthesis in an organism or community that the file does not name
Subsystem of Generated from BioCyc Pathway/Genome Database (bernardnguyen/RetSynth), a genome-scale metabolic model of an organism or community that the file does not name. It holds 5 reactions and 2 genes.

- 2-naphthol + UDP-alpha-D-glucose -> 2-naphthol glucoside + UDP + H+ in the CCO-CYTOSOL. RXN-12696 (EC 2.4.1.35), no gene assigned.
- 2-naphthol glucoside + malonyl-CoA -> 2-naphthol 6'-O-malonylglucoside + CoA in the CCO-CYTOSOL. RXN-12695 (EC 2.3.1.-), encoded by (AT3G29670) or (AT5G39050).
- 4-methylumbelliferyl glucoside + malonyl-CoA <-> 4-methylumbelliferone 6'-O-malonylglucoside + CoA in the CCO-CYTOSOL. RXN-12699 (EC 2.3.1.-), encoded by (AT5G39050) or (AT3G29670).
- 1-naphthol + UDP-alpha-D-glucose -> 1-naphthol glucoside + UDP + H+ in the CCO-CYTOSOL. RXN-12698 (EC 2.4.1.35), no gene assigned.
- 1-naphthol glucoside + malonyl-CoA -> 1-naphthol 6'-O-malonylglucoside + CoA in the CCO-CYTOSOL. RXN-12697 (EC 2.3.1.-), encoded by (AT3G29670) or (AT5G39050).

Genes: AT3G29670, AT5G39050